Purine and Pyrimidine Biosynthesis in an organism or community that the file does not name
Subsystem of E. coli iJR904 (bioasp/meneco-pp), a genome-scale metabolic model of an organism or community that the file does not name. It holds 13 reactions.
The model file names no subsystems; reactions are grouped by the subsystem or pathway that their identifiers have in BiGG, VMH, KEGG or MetaCyc, so a group may be only a fragment of its pathway.

- 10-Formyltetrahydrofolate + 5-Amino-1-(5-Phospho-D-ribosyl)imidazole-4-carboxamide <-> 5,6,7,8-Tetrahydrofolate + 5-Formamido-1-(5-phospho-D-ribosyl)imidazole-4-carboxamide in the cytosol. Phosphoribosylaminoimidazolecarboxamide formyltransferase (EC 2.1.2.3), no gene assigned.
- 10-Formyltetrahydrofolate + N1-(5-Phospho-D-ribosyl)glycinamide <-> N2-Formyl-N1-(5-phospho-D-ribosyl)glycinamide + H+ + 5,6,7,8-Tetrahydrofolate in the cytosol. Phosphoribosylglycinamide formyltransferase (EC 2.1.2.2), no gene assigned.
- 5-amino-1-(5-phospho-D-ribosyl)imidazole + ATP C10H12N5O13P3 + Bicarbonate -> ADP C10H12N5O10P2 + H+ + Phosphate + 5-phosphoribosyl-5-carboxyaminoimidazole in the cytosol. Phosphoribosylaminoimidazole carboxylase (EC 6.3.4.18), no gene assigned.
- asp-L + Carbamoyl phosphate -> H+ + Phosphate + N-Carbamoyl-L-aspartate in the cytosol. Aspartate carbamoyltransferase (EC 2.1.3.2), no gene assigned.
- ATP C10H12N5O13P3 + gln-L + H2O + UTP C9H11N2O15P3 -> ADP C10H12N5O10P2 + 2 H+ + glu-L + CTP C9H12N3O14P3 + Phosphate in the cytosol. CTP synthase (glutamine) (EC 6.3.4.2), no gene assigned.
- ATP C10H12N5O13P3 + gln-L + H2O + Xanthosine 5'-phosphate -> 2 H+ + GMP C10H12N5O8P + glu-L + Diphosphate + AMP C10H12N5O7P in the cytosol. GMP synthase (EC 6.3.5.2), no gene assigned.
- GMP C10H12N5O8P + 2 H+ + NADPH -> IMP C10H11N4O8P + NADP+ + Ammonium in the cytosol. GMP reductase (EC 1.7.1.7), no gene assigned.
- asp-L + GTP C10H12N5O14P3 + IMP C10H11N4O8P -> 2 H+ + Phosphate + N6-(1,2-Dicarboxyethyl)-AMP + GDP C10H12N5O11P2 in the cytosol. Adenylosuccinate synthase (EC 6.3.4.4), no gene assigned.
- N6-(1,2-Dicarboxyethyl)-AMP <-> Fumarate + AMP C10H12N5O7P in the cytosol. Adenylsuccinate lyase (EC 4.3.2.2), no gene assigned.
- Orotidine 5'-phosphate + Diphosphate <-> Orotate C5H3N2O4 + 5-Phospho-alpha-D-ribose 1-diphosphate in the cytosol. Orotate phosphoribosyltransferase (EC 2.4.2.10), no gene assigned.
- gln-L + H2O + 5-Phospho-alpha-D-ribose 1-diphosphate -> glu-L + Diphosphate + 5-Phospho-beta-D-ribosylamine in the cytosol. Glutamine phosphoribosyldiphosphate amidotransferase (EC 2.4.2.14), no gene assigned.
- ATP C10H12N5O13P3 + Glycine + 5-Phospho-beta-D-ribosylamine <-> ADP C10H12N5O10P2 + H+ + N1-(5-Phospho-D-ribosyl)glycinamide + Phosphate in the cytosol. Phosphoribosylglycinamide synthase (EC 6.3.4.13), no gene assigned.
- ATP C10H12N5O13P3 + Formate + N1-(5-Phospho-D-ribosyl)glycinamide -> N2-Formyl-N1-(5-phospho-D-ribosyl)glycinamide + ADP C10H12N5O10P2 + H+ + Phosphate in the cytosol. GAR transformylase-T (EC 2.1.2, 2.1.2.-), no gene assigned.